One subsystem of AGORA 1.03 Veillonella sp. 6_1_27, a genome-scale metabolic model of Veillonella sp. 6_1_27: 11 reactions and 10 genes.

1. 3-deoxy-D-arabino-heptulosonate 7-phosphate synthetase, EC 2.5.1.54
   D-Erythrose 4-phosphate + Water + Phosphoenolpyruvate → 2-Dehydro-3-deoxy-D-arabino-heptonate 7-phosphate + hydrogenphosphate  (cytosol)
   Genes: 450749.3.peg.1101

2. 3-dehydroquinate synthase, EC 4.2.3.4
   2-Dehydro-3-deoxy-D-arabino-heptonate 7-phosphate → 3-Dehydroquinate + hydrogenphosphate  (cytosol)
   Genes: 450749.3.peg.1100

3. 3-dehydroquinate dehydratase, irreversible, EC 4.2.1.10
   3-Dehydroquinate → 3-Dehydroshikimate + Water  (cytosol)
   Genes: 450749.3.peg.1094

4. shikimate dehydrogenase, EC 1.1.1.25, 1.1.1.282
   3-Dehydroshikimate + proton + Nicotinamide adenine dinucleotide phosphate - reduced ⇌ Nicotinamide adenine dinucleotide phosphate + Shikimate  (cytosol)
   Genes: 450749.3.peg.1096

5. shikimate kinase, EC 2.7.1.71
   ATP + Shikimate → ADP + proton + Shikimate 5-phosphate  (cytosol)
   Genes: 450749.3.peg.1096 or 450749.3.peg.178

6. 3-phosphoshikimate 1-carboxyvinyltransferase, EC 2.5.1.19
   Phosphoenolpyruvate + Shikimate 5-phosphate ⇌ 5-O-(1-Carboxyvinyl)-3-phosphoshikimate + hydrogenphosphate  (cytosol)
   Genes: 450749.3.peg.1099

7. chorismate synthase, EC 4.2.3.5
   5-O-(1-Carboxyvinyl)-3-phosphoshikimate → chorismate + hydrogenphosphate  (cytosol)
   Genes: 450749.3.peg.1098

8. chorismate mutase, EC 5.4.99.5
   chorismate → Prephenate  (cytosol)
   Genes: 450749.3.peg.1097 or 450749.3.peg.178

9. L-arogenate:2-oxoglutarate aminotransferase
   L-Arogenate + Oxaloacetate ⇌ L-aspartate(1-) + Prephenate  (cytosol)
   Genes: 450749.3.peg.1672 or 450749.3.peg.484

10. prephenate dehydratase, EC 4.2.1.51, 4.2.1.91
   proton + Prephenate → carbon dioxide + Water + keto-phenylpyruvate  (cytosol)
   Genes: 450749.3.peg.1097

11. Phenylalanine Transaminase, EC 2.6.1.1, 2.6.1.5, 2.6.1.57
   2-Oxoglutarate + L-phenylalanine ⇌ L-glutamate(1-) + keto-phenylpyruvate  (cytosol)
   Genes: 450749.3.peg.1672

Subsystem: Phenylalanine metabolism